Saccharomyces cerevisiae S288c (tkn-tub/bioelectrodynamics): Oxidative Phosphorylation
Organism: Saccharomyces cerevisiae S288C
24 reactions.
The model file names no subsystems; reactions are grouped by the subsystem or pathway that their identifiers have in BiGG, VMH, KEGG or MetaCyc, so a group may be only a fragment of its pathway.

reaction | equation | compartment | EC | gene rule | PMID
ATP synthase Golgi Apparatus | 3 H + ADP + Phosphate -> ATP + 2 H + H2O | AUXOS | - | - | -
ATP synthase Golgi Apparatus | 3 H + ADP + Phosphate -> ATP + 2 H + H2O | PROTS | - | - | -
ATP synthase mitochondrial | 3 H + ADP + Phosphate -> ATP + 2 H + H2O | AUXOS | - | - | -
ATP synthase mitochondrial | 3 H + ADP + Phosphate -> ATP + 2 H + H2O | PROTS | - | - | -
ATP synthase vacuole | 3 H + ADP + Phosphate -> ATP + 2 H + H2O | AUXOS | - | - | -
ATP synthase vacuole | 3 H + ADP + Phosphate -> ATP + 2 H + H2O | PROTS | - | - | -
Cytochrome c peroxidase mitochondrial | 2 Ferrocytochrome c + Hydrogen peroxide -> 2 Ferricytochrome c + 2 H2O | AUXOS | - | - | -
Cytochrome c peroxidase mitochondrial | 2 Ferrocytochrome c + Hydrogen peroxide -> 2 Ferricytochrome c + 2 H2O | PROTS | - | - | -
cytochrome c oxidase mitochondrial | 4 Ferrocytochrome c + 6 H + O2 -> 6 H + 4 Ferricytochrome c + 2 H2O | AUXOS | - | - | -
cytochrome c oxidase mitochondrial | 4 Ferrocytochrome c + 6 H + O2 -> 6 H + 4 Ferricytochrome c + 2 H2O | PROTS | - | - | -
formate dehydrogenase cytosolicmitochondrial | Formate + H + Ubiquinone 6 -> CO2 + Ubiquinol 6 | AUXOS | - | - | -
formate dehydrogenase cytosolicmitochondrial | Formate + H + Ubiquinone 6 -> CO2 + Ubiquinol 6 | PROTS | - | - | -
fumarate reductase | FADH2 + Fumarate -> FAD + Succinate | AUXOS | - | - | -
fumarate reductase | FADH2 + Fumarate -> FAD + Succinate | PROTS | - | - | -
NADH dehydrogenase cytosolicmitochondrial | H + Nicotinamide adenine dinucleotide reduced + Ubiquinone 6 -> NAD+ + Ubiquinol 6 | AUXOS | - | - | -
NADH dehydrogenase cytosolicmitochondrial | H + Nicotinamide adenine dinucleotide reduced + Ubiquinone 6 -> NAD+ + Ubiquinol 6 | PROTS | - | - | -
NADH dehydrogenase mitochondrial | H + Nicotinamide adenine dinucleotide reduced + Ubiquinone 6 -> NAD+ + Ubiquinol 6 | AUXOS | - | - | -
NADH dehydrogenase mitochondrial | H + Nicotinamide adenine dinucleotide reduced + Ubiquinone 6 -> NAD+ + Ubiquinol 6 | PROTS | - | - | -
inorganic diphosphatase | H2O + Diphosphate -> H + 2 Phosphate | AUXOS | - | - | -
inorganic diphosphatase | H2O + Diphosphate -> H + 2 Phosphate | PROTS | - | - | -
succinate dehydrogenase ubiquinone 6 mitochondrial | FADH2 + Ubiquinone 6 <-> FAD + Ubiquinol 6 | AUXOS | - | - | -
succinate dehydrogenase ubiquinone 6 mitochondrial | FADH2 + Ubiquinone 6 <-> FAD + Ubiquinol 6 | PROTS | - | - | -
thioredoxin reductase NADPH | H + Nicotinamide adenine dinucleotide phosphate reduced + Oxidized thioredoxin -> NADP+ + Reduced thioredoxin | AUXOS | - | - | -
thioredoxin reductase NADPH | H + Nicotinamide adenine dinucleotide phosphate reduced + Oxidized thioredoxin -> NADP+ + Reduced thioredoxin | PROTS | - | - | -